One subsystem of AGORA2 Staphylococcus aureus A9635, a genome-scale metabolic model of Staphylococcus aureus A9635, version 2.01: 18 reactions and 3 genes.

- L-alanyl-L-aspartate + H2O ⇌ L-alanine + L-aspartate in the cytosol. Hydrolysis of L-alanyl-L-aspartate (EC 3.4.11.23), encoded by SALG_RS08000 or SALG_RS15415 or SALG_RS09250.
- L-alanyl-L-glutamine + H2O ⇌ L-alanine + L-glutamine in the cytosol. Hydrolysis of L-alanyl-L-glutamine (EC 3.4.11.23), encoded by SALG_RS08000 or SALG_RS15415 or SALG_RS09250.
- L-alanyl-L-glutamate + H2O ⇌ L-alanine + L-glutamate in the cytosol. Hydrolysis of L-alanyl-L-glutamate (EC 3.4.11.23), encoded by SALG_RS08000 or SALG_RS15415 or SALG_RS09250.
- L-alanylglycine + H2O ⇌ L-alanine + Glycine in the cytosol. Hydrolysis of L-alanylglycine (EC 3.4.11.23), encoded by SALG_RS08000 or SALG_RS15415 or SALG_RS09250.
- L-alanyl-L-histidine + H2O ⇌ L-alanine + L-histidine in the cytosol. Hydrolysis of L-alanyl-L-histidine (EC 3.4.11.23), encoded by SALG_RS08000 or SALG_RS15415 or SALG_RS09250.
- L-alanyl-L-leucine + H2O ⇌ L-alanine + L-leucine in the cytosol. Hydrolysis of L-alanyl-L-leucine (EC 3.4.11.23), encoded by SALG_RS08000 or SALG_RS15415 or SALG_RS09250.
- L-alanyl-L-threonine + H2O ⇌ L-alanine + L-threonine in the cytosol. Hydrolysis of L-alanyl-L-threonine (EC 3.4.11.23), encoded by SALG_RS08000 or SALG_RS15415 or SALG_RS09250.
- H2O + L-methionyl-L-alanine ⇌ L-alanine + L-methionine in the cytosol. Hydrolysis of L-methionyl-L-alanine (EC 3.4.11.23), encoded by SALG_RS08000 or SALG_RS15415 or SALG_RS09250.
- Glycyl-L-methionine + H2O ⇌ Glycine + L-methionine in the cytosol. Hydrolysis of Glycyl-L-methionine (EC 3.4.11.23), encoded by SALG_RS08000 or SALG_RS15415 or SALG_RS09250.
- Glycyl-L-asparagine + H2O ⇌ L-asparagine + Glycine in the cytosol. Hydrolysis of Glycyl-L-asparagine (EC 3.4.11.23), encoded by SALG_RS08000 or SALG_RS15415 or SALG_RS09250.
- Glycyl-L-aspartate + H2O ⇌ L-aspartate + Glycine in the cytosol. Hydrolysis of Glycyl-L-aspartate (EC 3.4.11.23), encoded by SALG_RS08000 or SALG_RS15415 or SALG_RS09250.
- Glycyl-L-glutamine + H2O ⇌ L-glutamine + Glycine in the cytosol. Hydrolysis of Glycyl-L-glutamine (EC 3.4.11.23), encoded by SALG_RS08000 or SALG_RS15415 or SALG_RS09250.
- Glycyl-L-glutamate + H2O ⇌ L-glutamate + Glycine in the cytosol. Hydrolysis of Glycyl-L-glutamate (EC 3.4.11.23), encoded by SALG_RS08000 or SALG_RS15415 or SALG_RS09250.
- Glycylleucine + H2O ⇌ Glycine + L-leucine in the cytosol. Hydrolysis of Glycylleucine (EC 3.4.11.2), encoded by SALG_RS08000 or SALG_RS15415 or SALG_RS09250.
- Glycylphenylalanine + H2O ⇌ Glycine + L-phenylalanine in the cytosol. Hydrolysis of Glycylphenylalanine (EC 3.4.11.2), encoded by SALG_RS08000 or SALG_RS15415 or SALG_RS09250.
- Glycylproline + H2O ⇌ Glycine + L-proline in the cytosol. Hydrolysis of Prolylglycine (EC 3.4.13.18), encoded by SALG_RS08000 or SALG_RS15415 or SALG_RS09250.
- Glycyl-L-tyrosine + H2O ⇌ Glycine + L-tyrosine in the cytosol. Hydrolysis of Glycyl-L-tyrosine (EC 3.4.11.23), encoded by SALG_RS08000 or SALG_RS15415 or SALG_RS09250.
- Gly-Cys + H2O → L-cysteine + Glycine in the cytosol. Gly-Cys aminopeptidase, encoded by SALG_RS08000 or SALG_RS15415 or SALG_RS09250.

Subsystem: Peptide metabolism